SRR9274874.asm1 (Gibbons-Lab/2021_microbiome_course_data): Pyrimidine metabolism
Organism: an organism or community that the file does not name
21 reactions and 8 genes.
The model file names no subsystems; reactions are grouped by the subsystem or pathway that their identifiers have in BiGG, VMH, KEGG or MetaCyc, so a group may be only a fragment of its pathway.

reaction | equation | compartment | EC | gene rule | PMID
DATP:uridine 5'-phosphotransferase | DATP + Uridine -> DADP + H+ + UMP | cytosol | 2.7.1.48 | k141_536_27 | -
DCMP deaminase | DCMP + H2O + H+ -> DUMP + Ammonium | cytosol | 3.5.4.12 | k141_149_8 or k141_54_94 | -
DGTP:uridine 5'-phosphotransferase | DGTP + Uridine -> DGDP + H+ + UMP | cytosol | 2.7.1.48 | k141_536_27 | -
Dihydropyrimidinase | 5,6-dihydrouracil + H2O -> N-Carbamoyl-beta-alanine + H+ | cytosol | 3.5.2.2 | k141_414_51 | -
Beta-ureidopropionase | N-Carbamoyl-beta-alanine + H2O + 2 H+ -> Beta-Alanine + CO2 + Ammonium | cytosol | 3.5.1.6 | k141_155_1 | -
DTTP:uridine 5'-phosphotransferase | DTTP + Uridine -> DTDP + H+ + UMP | cytosol | 2.7.1.48 | k141_536_27 | -
Pyrimidine-nucleoside phosphorylase (cytosine) | Cytosine + Alpha-D-Ribose 1-phosphate <-> Cytidine + Phosphate | cytosol | 2.4.2.2 | - | -
DATP:cytidine 5'-phosphotransferase | Cytidine + DATP -> CMP + DADP + H+ | cytosol | 2.7.1.48 | k141_536_27 | -
DCTP:cytidine 5'-phosphotransferase | Cytidine + DCTP -> CMP + DCDP + H+ | cytosol | 2.7.1.48 | k141_536_27 | -
DGTP:cytidine 5'-phosphotransferase | Cytidine + DGTP -> CMP + DGDP + H+ | cytosol | 2.7.1.48 | k141_536_27 | -
DTTP:cytidine 5'-phosphotransferase | Cytidine + DTTP -> CMP + DTDP + H+ | cytosol | 2.7.1.48 | k141_536_27 | -
DUTP:cytidine 5'-phosphotransferase | Cytidine + DUTP <-> CMP + DUDP + H+ | cytosol | 2.7.1.48 | k141_536_27 | -
ITP:cytidine 5'-phosphotransferase | Cytidine + ITP -> CMP + H+ + IDP | cytosol | 2.7.1.48 | k141_28_11 or k141_536_27 | -
Pyruvate kinase(5) | H+ + IDP + Phosphoenolpyruvate -> ITP + Pyruvate | cytosol | 2.7.1.40 | k141_348_47 | -
Uridine kinase (ITP:Uridine) | ITP + Uridine -> H+ + IDP + UMP | cytosol | 2.7.1.48 | k141_28_11 or k141_536_27 | -
UTP:cytidine 5'-phosphotransferase | Cytidine + UTP -> CMP + H+ + UDP | cytosol | 2.7.1.48 | k141_536_27 | -
RNTR3_2 | CTP + Reduced FMN -> DCTP + FMN C17H19N4O9P + H2O | cytosol | - | k141_366_54 | -
DCTP:uridine 5'-phosphotransferase | DCTP + Uridine -> DCDP + H+ + UMP | cytosol | 2.7.1.48 | k141_536_27 | -
RNTR4_2 | Reduced FMN + UTP -> DUTP + FMN C17H19N4O9P + H2O | cytosol | - | k141_366_54 | -
DUTP:uridine 5'-phosphotransferase | DUTP + Uridine -> DUDP + H+ + UMP | cytosol | 2.7.1.48 | k141_536_27 | -
UTP:uridine 5'-phosphotransferase | Uridine + UTP -> H+ + UDP + UMP | cytosol | 2.7.1.48 | k141_536_27 | -

Genes: k141_155_1, k141_536_27, k141_149_8, k141_54_94, k141_414_51, k141_28_11, k141_348_47, k141_366_54